Tryptophan metabolism in Bacteroides vulgatus ERR2221267
Subsystem of AGORA2 Bacteroides vulgatus ERR2221267, a genome-scale metabolic model of Bacteroides vulgatus ERR2221267, version 2.01. It holds 8 reactions and 7 genes.

reaction | equation | compartment | EC | gene rule | PMID
ANS: anthranilate synthase | chorismate + L-glutamine -> anthranilate + L-glutamate + H+ + Pyruvate | cytosol | 4.1.3.27 | ERR2221267.contigs.RAST.CDS.2772 and ERR2221267.contigs.RAST.CDS.2773 | -
ANPRT: anthranilate phosphoribosyltransferase | anthranilate + 5-Phospho-alpha-D-ribose 1-diphosphate -> Diphosphate + N-(5-Phospho-D-ribosyl)anthranilate | cytosol | 2.4.2.18 | ERR2221267.contigs.RAST.CDS.2771 | -
PRAI: phosphoribosylanthranilate isomerase | N-(5-Phospho-D-ribosyl)anthranilate <-> 1-(2-Carboxyphenylamino)-1-deoxy-D-ribulose 5-phosphate | cytosol | 5.3.1.24 | ERR2221267.contigs.RAST.CDS.2769 | -
IGPS: indole-3-glycerol-phosphate synthase | 1-(2-Carboxyphenylamino)-1-deoxy-D-ribulose 5-phosphate + H+ -> C-(3-Indolyl)-glycerol 3-phosphate + CO2 + H2O | cytosol | 4.1.1.48 | ERR2221267.contigs.RAST.CDS.2770 | -
TRPS1: tryptophan synthase (indoleglycerol phosphate) | C-(3-Indolyl)-glycerol 3-phosphate + L-serine -> Glyceraldehyde 3-phosphate + H2O + L-tryptophan | cytosol | 4.2.1.20 | ERR2221267.contigs.RAST.CDS.2774 and ERR2221267.contigs.RAST.CDS.2768 | -
TRPS3r: (1S,2R)-1-C-(indol-3-yl)glycerol 3-phosphate | C-(3-Indolyl)-glycerol 3-phosphate <-> Glyceraldehyde 3-phosphate + Indole | cytosol | 4.2.1.20 | ERR2221267.contigs.RAST.CDS.2774 and ERR2221267.contigs.RAST.CDS.2768 | -
TRPS2: tryptophan synthase (indole) | Indole + L-serine -> H2O + L-tryptophan | cytosol | 4.2.1.122, 4.2.1.20 | ERR2221267.contigs.RAST.CDS.2768 and ERR2221267.contigs.RAST.CDS.2774 | -
ANS2: anthranilate synthase 2 | chorismate + Ammonium -> anthranilate + H2O + H+ + Pyruvate | cytosol | 4.1.3.27 | ERR2221267.contigs.RAST.CDS.2772 and ERR2221267.contigs.RAST.CDS.2773 | -